Path2Models BMID000000141916: Fatty acid elongation
Organism: Neisseria meningitidis serogroup A / serotype 4A (strain Z2491)
1 reaction and 3 genes.
The model assigns no subsystems; reactions are grouped by the KEGG pathway of their KEGG reaction, so a group may be only a fragment of its pathway. Arrows are two-way because the pipeline did not curate directions.

reaction | equation | compartment | EC | gene rule | PMID
Palmitoyl-CoA hydrolase | H2O + palmitoyl-CoA <-> H(+) + palmitate + CoA | intracellular | 3.1.2.2, 3.1.2.22 | NMA1121 or NMA1482 or NMA1743 | -

Genes: NMA1121, NMA1482, NMA1743